A KEGG organism pathway
Organism: Yersinia pestis El Dorado (Prokaryotes > Bacteria > Enterobacteria > Yersinia)
Genes are placed on KEGG's reference pathway by orthology. The organism may not use every step.

## Reaction sequence 1 (genes listed for only part of it)
1. Sulfur-carrier protein => Adenylyl-[sulfur-carrier protein]. Sulfur-carrier protein + ATP <=> Adenylyl-[sulfur-carrier protein] + Diphosphate (R07459, EC 2.7.7.73). Catalysed by sulfur carrier protein ThiS adenylyltransferase: CH46_1336.
2. Adenylyl-[sulfur-carrier protein] => Thiocarboxy-[sulfur-carrier protein]. [Enzyme]-S-sulfanylcysteine + Adenylyl-[sulfur-carrier protein] + Reduced acceptor <=> AMP + Thiocarboxy-[sulfur-carrier protein] + [Enzyme]-cysteine + Acceptor (R07461, EC 2.8.1.4). Catalysed by tRNA uracil 4-sulfurtransferase: thiI (CH46_1927).
3. New starting compound: L-Tyrosine => Iminoglycine. L-Tyrosine + S-Adenosyl-L-methionine + Reduced acceptor <=> Iminoglycine + 4-Cresol + 5'-Deoxyadenosine + L-Methionine + Acceptor (R10246, EC 4.1.99.19). Catalysed by 2-iminoacetate synthase: thiH (CH46_1333).
4. 1-Deoxy-D-xylulose 5-phosphate + Iminoglycine + Thiocarboxy-[sulfur-carrier protein] => 2-[(2R,5Z)-2-Carboxy-4-methylthiazol-5(2H)-ylidene]ethyl phosphate. 1-Deoxy-D-xylulose 5-phosphate + Iminoglycine + Thiocarboxy-[sulfur-carrier protein] <=> 2-[(2R,5Z)-2-Carboxy-4-methylthiazol-5(2H)-ylidene]ethyl phosphate + Sulfur-carrier protein + 2 H2O (R10247, EC 2.8.1.10). Catalysed by thiazole synthase: CH46_1334.
5. 2-[(2R,5Z)-2-Carboxy-4-methylthiazol-5(2H)-ylidene]ethyl phosphate => 2-(2-Carboxy-4-methylthiazol-5-yl)ethyl phosphate. Reaction R09977. No gene is listed for this step.
6. New starting compound: Aminoimidazole ribotide => 4-Amino-2-methyl-5-(phosphooxymethyl)pyrimidine. Aminoimidazole ribotide + S-Adenosyl-L-methionine <=> 4-Amino-2-methyl-5-(phosphooxymethyl)pyrimidine + 5'-Deoxyadenosine + L-Methionine + Formate + CO (R03472, EC 4.1.99.17). Catalysed by phosphomethylpyrimidine synthase: thiC (CH46_1338).
7. 4-Amino-2-methyl-5-(phosphooxymethyl)pyrimidine => 4-Amino-5-hydroxymethyl-2-methylpyrimidine diphosphate. ATP + 4-Amino-2-methyl-5-(phosphooxymethyl)pyrimidine <=> ADP + 4-Amino-5-hydroxymethyl-2-methylpyrimidine diphosphate (R04509, EC 2.7.4.7). Catalysed by hydroxymethylpyrimidine/phosphomethylpyrimidine kinase: thiD (CH46_2244).
8. 4-Amino-5-hydroxymethyl-2-methylpyrimidine diphosphate + 2-(2-Carboxy-4-methylthiazol-5-yl)ethyl phosphate => Thiamin monophosphate. 4-Amino-5-hydroxymethyl-2-methylpyrimidine diphosphate + 2-(2-Carboxy-4-methylthiazol-5-yl)ethyl phosphate <=> Thiamin monophosphate + Diphosphate + CO2 (R10712, EC 2.5.1.3). Catalysed by thiamine-phosphate pyrophosphorylase: thiE (CH46_1337).
9. Thiamin monophosphate => Thiamin diphosphate. ATP + Thiamin monophosphate <=> ADP + Thiamin diphosphate (R00617, EC 2.7.4.16). Catalysed by thiamine-monophosphate kinase: thiL (CH46_1921).

## Reaction sequence 2 (genes listed for only part of it)
1. 5-(2-Hydroxyethyl)-4-methylthiazole => 4-Methyl-5-(2-phosphooxyethyl)thiazole. Reaction R04448. No gene is listed for this step.
2. New starting compound: 4-Amino-5-hydroxymethyl-2-methylpyrimidine => 4-Amino-2-methyl-5-(phosphooxymethyl)pyrimidine. ATP + 4-Amino-5-hydroxymethyl-2-methylpyrimidine <=> ADP + 4-Amino-2-methyl-5-(phosphooxymethyl)pyrimidine (R03471, EC 2.7.1.49). Catalysed by hydroxymethylpyrimidine/phosphomethylpyrimidine kinase: thiD.
3. 4-Amino-2-methyl-5-(phosphooxymethyl)pyrimidine => 4-Amino-5-hydroxymethyl-2-methylpyrimidine diphosphate. Reaction R04509 (thiD), as in step 7 of reaction sequence 1.
4. 4-Amino-5-hydroxymethyl-2-methylpyrimidine diphosphate + 4-Methyl-5-(2-phosphooxyethyl)thiazole => Thiamin monophosphate. 4-Amino-5-hydroxymethyl-2-methylpyrimidine diphosphate + 4-Methyl-5-(2-phosphooxyethyl)thiazole <=> Diphosphate + Thiamin monophosphate (R03223, EC 2.5.1.3). Catalysed by thiamine-phosphate pyrophosphorylase: thiE.

## Further reactions
* Thiamin monophosphate => Thiamine. Thiamin monophosphate + H2O <=> Thiamine + Orthophosphate (R02135, EC 3.1.3.1, 3.1.3.100). Catalysed by alkaline phosphatase: CH46_2806; ribosome biogenesis GTPase / thiamine phosphate phosphatase: rsgA (CH46_551).
* Thiamin diphosphate => Thiamin monophosphate. Thiamin diphosphate + H2O <=> Thiamin monophosphate + Orthophosphate (R00615, EC 3.6.1.-). Catalysed by ribosome biogenesis GTPase / thiamine phosphate phosphatase: rsgA.
* Thiamin diphosphate => Thiamin triphosphate. Thiamin diphosphate + ADP <=> Thiamin triphosphate + AMP (R11319, EC 2.7.4.3). Catalysed by adenylate kinase: adk (CH46_1981).
* Thiamine => Thiamin monophosphate. ATP + Thiamine <=> ADP + Thiamin monophosphate (R02134, EC 2.7.1.89). Catalysed by thiamine kinase: thiK (CH46_3510).
* D-Glyceraldehyde 3-phosphate + Pyruvate => 1-Deoxy-D-xylulose 5-phosphate. Pyruvate + D-Glyceraldehyde 3-phosphate <=> 1-Deoxy-D-xylulose 5-phosphate + CO2 (R05636, EC 2.2.1.7). Catalysed by 1-deoxy-D-xylulose-5-phosphate synthase: dxs (CH46_1924).
* [Enzyme]-cysteine + L-Cysteine => [Enzyme]-S-sulfanylcysteine. [Enzyme]-cysteine + L-Cysteine <=> [Enzyme]-S-sulfanylcysteine + L-Alanine (R07460, EC 2.8.1.7). Catalysed by cysteine desulfurase: iscS (CH46_2206), CH46_2972.

Name of this pathway: Thiamine metabolism - Yersinia pestis El Dorado
KEGG pathway ypl00730
Class: Metabolism > Metabolism of cofactors and vitamins

## Modules complete in this genome
* Thiamine biosynthesis, prokaryotes, AIR (+ DXP/tyrosine) => TMP/TPP (M00127)
